A KEGG organism pathway
Organism: Lactococcus lactis subsp. lactis CV56 (Prokaryotes > Bacteria > Bacilli > Lactococcus)
Projected from a reference pathway through KEGG orthologs, so not all of it need apply to this organism.

[Reaction sequence 1]
1) Pyruvate => (S)-2-Acetolactate. (S)-2-Acetolactate + CO2 <=> 2 Pyruvate (R00226, EC 2.2.1.6). Catalysed by acetolactate synthase I/II/III large subunit: als (CVCAS_1159), ilvB (CVCAS_1190); acetolactate synthase I/III small subunit: ilvH (CVCAS_1191).
2) (S)-2-Acetolactate <=> 3-Hydroxy-3-methyl-2-oxobutanoic acid (R05071, EC 1.1.1.86). Catalysed by ketol-acid reductoisomerase: ilvC (CVCAS_1192).
3) 3-Hydroxy-3-methyl-2-oxobutanoic acid => (R)-2,3-Dihydroxy-3-methylbutanoate. (R)-2,3-Dihydroxy-3-methylbutanoate + NADP+ <=> 3-Hydroxy-3-methyl-2-oxobutanoic acid + NADPH + H+ (R04440, EC 1.1.1.86). Catalysed by ketol-acid reductoisomerase: ilvC.
  Alternative to steps 2-3: (S)-2-Acetolactate => (R)-2,3-Dihydroxy-3-methylbutanoate. (R)-2,3-Dihydroxy-3-methylbutanoate + NADP+ <=> (S)-2-Acetolactate + NADPH + H+ (R04439, EC 1.1.1.86). Catalysed by ketol-acid reductoisomerase: ilvC.
4) (R)-2,3-Dihydroxy-3-methylbutanoate => 3-Methyl-2-oxobutanoic acid. (R)-2,3-Dihydroxy-3-methylbutanoate <=> 3-Methyl-2-oxobutanoic acid + H2O (R04441, EC 4.2.1.9). Catalysed by dihydroxy-acid dehydratase: ilvD (CVCAS_1189).
5) 3-Methyl-2-oxobutanoic acid <=> L-Valine. L-Valine + 2-Oxoglutarate <=> 3-Methyl-2-oxobutanoic acid + L-Glutamate (R01214, EC 2.6.1.42). Catalysed by branched-chain amino acid aminotransferase: bcaT (CVCAS_1254).
6) New starting compound: 2-Oxobutanoate => (S)-2-Aceto-2-hydroxybutanoate. Pyruvate + 2-Oxobutanoate <=> (S)-2-Aceto-2-hydroxybutanoate + CO2 (R08648, EC 2.2.1.6). Catalysed by acetolactate synthase I/II/III large subunit: als, ilvB; acetolactate synthase I/III small subunit: ilvH.
7) (S)-2-Aceto-2-hydroxybutanoate <=> (R)-3-Hydroxy-3-methyl-2-oxopentanoate (R05069, EC 1.1.1.86). Catalysed by ketol-acid reductoisomerase: ilvC.
8) (R)-3-Hydroxy-3-methyl-2-oxopentanoate => (R)-2,3-Dihydroxy-3-methylpentanoate. (R)-2,3-Dihydroxy-3-methylpentanoate + NADP+ <=> (R)-3-Hydroxy-3-methyl-2-oxopentanoate + NADPH + H+ (R05068, EC 1.1.1.86). Catalysed by ketol-acid reductoisomerase: ilvC.
9) (R)-2,3-Dihydroxy-3-methylpentanoate => (S)-3-Methyl-2-oxopentanoic acid. (R)-2,3-Dihydroxy-3-methylpentanoate <=> (S)-3-Methyl-2-oxopentanoic acid + H2O (R05070, EC 4.2.1.9). Catalysed by dihydroxy-acid dehydratase: ilvD.
10) (S)-3-Methyl-2-oxopentanoic acid <=> L-Isoleucine. L-Isoleucine + 2-Oxoglutarate <=> (S)-3-Methyl-2-oxopentanoic acid + L-Glutamate (R02199, EC 2.6.1.42). Catalysed by branched-chain amino acid aminotransferase: bcaT.

[Reaction sequence 2 (genes listed for only part of it)]
1) L-Aspartate => 4-Phospho-L-aspartate. ATP + L-Aspartate <=> ADP + 4-Phospho-L-aspartate (R00480, EC 2.7.2.4). Catalysed by aspartate kinase: thrA (CVCAS_0702).
2) 4-Phospho-L-aspartate => L-Aspartate 4-semialdehyde. L-Aspartate 4-semialdehyde + Orthophosphate + NADP+ <=> 4-Phospho-L-aspartate + NADPH + H+ (R02291, EC 1.2.1.11). Catalysed by aspartate-semialdehyde dehydrogenase: asd (CVCAS_1530).
3) L-Aspartate 4-semialdehyde => L-Homoserine. L-Homoserine + NAD+ <=> L-Aspartate 4-semialdehyde + NADH + H+ (R01773, EC 1.1.1.3). Catalysed by homoserine dehydrogenase: hom (CVCAS_1131). Alternatively: L-Homoserine + NADP+ <=> L-Aspartate 4-semialdehyde + NADPH + H+ (R01775, EC 1.1.1.3). Catalysed by homoserine dehydrogenase: hom.
4) L-Homoserine => O-Succinyl-L-homoserine. Succinyl-CoA + L-Homoserine <=> CoA + O-Succinyl-L-homoserine (R01777, EC 2.3.1.46). Catalysed by homoserine O-succinyltransferase/O-acetyltransferase: metA (CVCAS_1918).
5) O-Succinyl-L-homoserine => L-Cystathionine. O-Succinyl-L-homoserine + L-Cysteine <=> L-Cystathionine + Succinate (R03260, EC 2.5.1.48). Catalysed by cystathionine gamma-synthase: metB1 (CVCAS_1917).
6) From the product of step 3: L-Homoserine => O-Phospho-L-homoserine. ATP + L-Homoserine <=> ADP + O-Phospho-L-homoserine (R01771, EC 2.7.1.39). Catalysed by homoserine kinase: thrB (CVCAS_1132).
7) O-Phospho-L-homoserine => L-Cystathionine. Reaction R13363. No gene is listed for this step.
8) L-Cystathionine => L-Homocysteine. L-Cystathionine + H2O <=> L-Homocysteine + Ammonia + Pyruvate (R01286, EC 4.4.1.13). Catalysed by cysteine-S-conjugate beta-lyase: cblB (CVCAS_0745); cysteine-S-conjugate beta-lyase: ytjE (CVCAS_1916).
9) L-Homocysteine => L-Methionine. 5-Methyltetrahydropteroyltri-L-glutamate + L-Homocysteine <=> Tetrahydropteroyltri-L-glutamate + L-Methionine (R04405, EC 2.1.1.14). Catalysed by 5-methyltetrahydropteroyltriglutamate--homocysteine methyltransferase: metE2 (CVCAS_1221).

[Reaction sequence 3]
1) 5-Phospho-alpha-D-ribose 1-diphosphate => 1-(5-Phospho-D-ribosyl)-ATP. 1-(5-Phospho-D-ribosyl)-ATP + Diphosphate <=> ATP + 5-Phospho-alpha-D-ribose 1-diphosphate (R01071, EC 2.4.2.17). Catalysed by ATP phosphoribosyltransferase: hisG (CVCAS_1172); ATP phosphoribosyltransferase regulatory subunit: hisZ (CVCAS_1171).
2) 1-(5-Phospho-D-ribosyl)-ATP => Phosphoribosyl-AMP. 1-(5-Phospho-D-ribosyl)-ATP + H2O <=> Phosphoribosyl-AMP + Diphosphate (R04035, EC 3.6.1.31). Catalysed by phosphoribosyl-AMP cyclohydrolase / phosphoribosyl-ATP pyrophosphohydrolase: hisI (CVCAS_1180).
3) Phosphoribosyl-AMP => 5-(5-Phospho-D-ribosylaminoformimino)-1-(5-phosphoribosyl)-imidazole-4-carboxamide. Phosphoribosyl-AMP + H2O <=> 5-(5-Phospho-D-ribosylaminoformimino)-1-(5-phosphoribosyl)-imidazole-4-carboxamide (R04037, EC 3.5.4.19). Catalysed by phosphoribosyl-AMP cyclohydrolase / phosphoribosyl-ATP pyrophosphohydrolase: hisI.
4) 5-(5-Phospho-D-ribosylaminoformimino)-1-(5-phosphoribosyl)-imidazole-4-carboxamide <=> N-(5'-Phospho-D-1'-ribulosylformimino)-5-amino-1-(5''-phospho-D-ribosyl)-4-imidazolecarboxamide (R04640, EC 5.3.1.16). Catalysed by phosphoribosylformimino-5-aminoimidazole carboxamide ribotide isomerase: hisA (CVCAS_1178).
5) N-(5'-Phospho-D-1'-ribulosylformimino)-5-amino-1-(5''-phospho-D-ribosyl)-4-imidazolecarboxamide => D-erythro-1-(Imidazol-4-yl)glycerol 3-phosphate. N-(5'-Phospho-D-1'-ribulosylformimino)-5-amino-1-(5''-phospho-D-ribosyl)-4-imidazolecarboxamide + L-Glutamine <=> D-erythro-1-(Imidazol-4-yl)glycerol 3-phosphate + 1-(5'-Phosphoribosyl)-5-amino-4-imidazolecarboxamide + L-Glutamate (R04558, EC 4.3.2.10). Catalysed by imidazole glycerol-phosphate synthase subunit HisF: hisF (CVCAS_1179); imidazole glycerol-phosphate synthase subunit HisH: hisH (CVCAS_1177).
6) D-erythro-1-(Imidazol-4-yl)glycerol 3-phosphate => 3-(Imidazol-4-yl)-2-oxopropyl phosphate. D-erythro-1-(Imidazol-4-yl)glycerol 3-phosphate <=> 3-(Imidazol-4-yl)-2-oxopropyl phosphate + H2O (R03457, EC 4.2.1.19). Catalysed by imidazoleglycerol-phosphate dehydratase: hisB (CVCAS_1175).
7) 3-(Imidazol-4-yl)-2-oxopropyl phosphate => L-Histidinol phosphate. L-Histidinol phosphate + 2-Oxoglutarate <=> 3-(Imidazol-4-yl)-2-oxopropyl phosphate + L-Glutamate (R03243, EC 2.6.1.9). Catalysed by histidinol-phosphate aminotransferase: hisC (CVCAS_1170).
8) L-Histidinol phosphate => L-Histidinol. L-Histidinol phosphate + H2O <=> L-Histidinol + Orthophosphate (R03013, EC 3.1.3.15). Catalysed by histidinol-phosphatase (PHP family): hisK (CVCAS_1181).
9) L-Histidinol => L-Histidinal. L-Histidinol + NAD+ <=> L-Histidinal + NADH + H+ (R03012, EC 1.1.1.23). Catalysed by histidinol dehydrogenase: hisD (CVCAS_1173).
10) L-Histidinal => L-Histidine. L-Histidinal + H2O + NAD+ <=> L-Histidine + NADH + H+ (R01163, EC 1.1.1.23). Catalysed by histidinol dehydrogenase: hisD.

[Reaction sequence 4]
1) Chorismate => Anthranilate. Chorismate + Ammonia <=> Anthranilate + Pyruvate + H2O (R00985, EC 4.1.3.27). Catalysed by anthranilate synthase component I: trpE (CVCAS_1376); anthranilate synthase component II: trpG (CVCAS_1375). Alternatively: Chorismate + L-Glutamine <=> Anthranilate + Pyruvate + L-Glutamate (R00986, EC 4.1.3.27). Catalysed by anthranilate synthase component I: trpE; anthranilate synthase component II: trpG.
2) Anthranilate => N-(5-Phospho-D-ribosyl)anthranilate. N-(5-Phospho-D-ribosyl)anthranilate + Diphosphate <=> Anthranilate + 5-Phospho-alpha-D-ribose 1-diphosphate (R01073, EC 2.4.2.18). Catalysed by anthranilate phosphoribosyltransferase: trpD (CVCAS_1374).
3) N-(5-Phospho-D-ribosyl)anthranilate <=> 1-(2-Carboxyphenylamino)-1-deoxy-D-ribulose 5-phosphate (R03509, EC 5.3.1.24). Catalysed by phosphoribosylanthranilate isomerase: trpF (CVCAS_1372).
4) 1-(2-Carboxyphenylamino)-1-deoxy-D-ribulose 5-phosphate => Indoleglycerol phosphate. 1-(2-Carboxyphenylamino)-1-deoxy-D-ribulose 5-phosphate <=> Indoleglycerol phosphate + CO2 + H2O (R03508, EC 4.1.1.48). Catalysed by indole-3-glycerol phosphate synthase: trpC (CVCAS_1373).
5) Indoleglycerol phosphate => L-Tryptophan. L-Serine + Indoleglycerol phosphate <=> L-Tryptophan + D-Glyceraldehyde 3-phosphate + H2O (R02722, EC 4.2.1.20). Catalysed by tryptophan synthase alpha chain: trpA (CVCAS_1369); tryptophan synthase beta chain: trpB (CVCAS_1370).

[Reaction sequence 5]
1) L-Glutamate => N-Acetyl-L-glutamate. Acetyl-CoA + L-Glutamate <=> CoA + N-Acetyl-L-glutamate (R00259, EC 2.3.1.1). Catalysed by glutamate N-acetyltransferase / amino-acid N-acetyltransferase: argJ (CVCAS_0763).
2) N-Acetyl-L-glutamate => N-Acetyl-L-glutamate 5-phosphate. ATP + N-Acetyl-L-glutamate <=> ADP + N-Acetyl-L-glutamate 5-phosphate (R02649, EC 2.7.2.8). Catalysed by acetylglutamate kinase: argB (CVCAS_0765).
3) N-Acetyl-L-glutamate 5-phosphate => N-Acetyl-L-glutamate 5-semialdehyde. N-Acetyl-L-glutamate 5-semialdehyde + Orthophosphate + NADP+ <=> N-Acetyl-L-glutamate 5-phosphate + NADPH + H+ (R03443, EC 1.2.1.38). Catalysed by N-acetyl-gamma-glutamyl-phosphate reductase: argC (CVCAS_0762).
4) N-Acetyl-L-glutamate 5-semialdehyde => N-Acetylornithine. N-Acetylornithine + 2-Oxoglutarate <=> N-Acetyl-L-glutamate 5-semialdehyde + L-Glutamate (R02283, EC 2.6.1.11). Catalysed by acetylornithine/N-succinyldiaminopimelate aminotransferase: argD (CVCAS_0764).
5) N-Acetylornithine => L-Ornithine. N-Acetylornithine + H2O <=> Acetate + L-Ornithine (R00669, EC 3.5.1.16). Catalysed by acetylornithine deacetylase: argE (CVCAS_0473). Alternatively: N-Acetylornithine + L-Glutamate <=> L-Ornithine + N-Acetyl-L-glutamate (R02282, EC 2.3.1.35). Catalysed by glutamate N-acetyltransferase / amino-acid N-acetyltransferase: argJ.

[Reaction sequence 6]
1) Glycerone phosphate <=> D-Glyceraldehyde 3-phosphate. D-Glyceraldehyde 3-phosphate <=> Glycerone phosphate (R01015, EC 5.3.1.1). Catalysed by triosephosphate isomerase (TIM): tpiA (CVCAS_1105).
2) D-Glyceraldehyde 3-phosphate <=> 3-Phospho-D-glyceroyl phosphate. D-Glyceraldehyde 3-phosphate + Orthophosphate + NAD+ <=> 3-Phospho-D-glyceroyl phosphate + NADH + H+ (R01061, EC 1.2.1.12). Catalysed by glyceraldehyde 3-phosphate dehydrogenase (phosphorylating): gapA (CVCAS_0468), gapB (CVCAS_2332).
3) 3-Phospho-D-glyceroyl phosphate <=> 3-Phospho-D-glycerate. ATP + 3-Phospho-D-glycerate <=> ADP + 3-Phospho-D-glyceroyl phosphate (R01512, EC 2.7.2.3). Catalysed by phosphoglycerate kinase: pgk (CVCAS_0226).
4) 3-Phospho-D-glycerate <=> 2-Phospho-D-glycerate. 2-Phospho-D-glycerate <=> 3-Phospho-D-glycerate (R01518, EC 5.4.2.11). Catalysed by 2,3-bisphosphoglycerate-dependent phosphoglycerate mutase: pmg (CVCAS_0321), yrgI (CVCAS_1624).
5) 2-Phospho-D-glycerate <=> Phosphoenolpyruvate. 2-Phospho-D-glycerate <=> Phosphoenolpyruvate + H2O (R00658, EC 4.2.1.11). Catalysed by enolase 1/2/3: enoA (CVCAS_0258), eno (CVCAS_0554).
6) Phosphoenolpyruvate => Pyruvate. ATP + Pyruvate <=> ADP + Phosphoenolpyruvate (R00200, EC 2.7.1.40). Catalysed by pyruvate kinase: pyk (CVCAS_1300).

[Reaction sequence 7]
1) 3-Phospho-D-glycerate <=> 3-Phosphonooxypyruvate. 3-Phospho-D-glycerate + NAD+ <=> 3-Phosphonooxypyruvate + NADH + H+ (R01513, EC 1.1.1.95). Catalysed by D-3-phosphoglycerate dehydrogenase / 2-oxoglutarate reductase: serA (CVCAS_0514).
2) 3-Phosphonooxypyruvate <=> O-Phospho-L-serine. O-Phospho-L-serine + 2-Oxoglutarate <=> 3-Phosphonooxypyruvate + L-Glutamate (R04173, EC 2.6.1.52). Catalysed by phosphoserine aminotransferase: serC (CVCAS_0513).
3) O-Phospho-L-serine => L-Serine. O-Phospho-L-serine + H2O <=> L-Serine + Orthophosphate (R00582, EC 3.1.3.3). Catalysed by phosphoserine phosphatase: serB (CVCAS_0515).

[Reaction sequence 8]
1) Oxaloacetate + Acetyl-CoA => Citrate. Citrate + CoA <=> Acetyl-CoA + H2O + Oxaloacetate (R00351, EC 2.3.3.5). Catalysed by 2-methylcitrate synthase: gltA (CVCAS_0567).
2) Citrate => Isocitrate. Citrate <=> cis-Aconitate + H2O (R01325, EC 4.2.1.3). Catalysed by aconitate hydratase A / 2-methylisocitrate dehydratase: citB (CVCAS_0568). Then: Isocitrate <=> cis-Aconitate + H2O (R01900, EC 4.2.1.3). Catalysed by aconitate hydratase A / 2-methylisocitrate dehydratase: citB. Alternatively: Citrate <=> Isocitrate (R01324, EC 4.2.1.3). Catalysed by aconitate hydratase A / 2-methylisocitrate dehydratase: citB.
3) Isocitrate => 2-Oxoglutarate. Isocitrate + NADP+ <=> Oxalosuccinate + NADPH + H+ (R01899, EC 1.1.1.42). Catalysed by isocitrate dehydrogenase: icd (CVCAS_0569). Then: Oxalosuccinate <=> 2-Oxoglutarate + CO2 (R00268, EC 1.1.1.42). Catalysed by isocitrate dehydrogenase: icd. Alternatively: Isocitrate + NADP+ <=> 2-Oxoglutarate + CO2 + NADPH + H+ (R00267, EC 1.1.1.42). Catalysed by isocitrate dehydrogenase: icd.

[Reaction sequence 9]
1) L-Glutamate => L-Glutamyl 5-phosphate. ATP + L-Glutamate <=> ADP + L-Glutamyl 5-phosphate (R00239, EC 2.7.2.11). Catalysed by glutamate 5-kinase: proB (CVCAS_1517).
2) L-Glutamyl 5-phosphate => L-Glutamate 5-semialdehyde. L-Glutamate 5-semialdehyde + Orthophosphate + NADP+ <=> L-Glutamyl 5-phosphate + NADPH + H+ (R03313, EC 1.2.1.41). Catalysed by glutamate-5-semialdehyde dehydrogenase: proA (CVCAS_1516).
3) L-Glutamate 5-semialdehyde => (S)-1-Pyrroline-5-carboxylate. L-Glutamate 5-semialdehyde <=> (S)-1-Pyrroline-5-carboxylate + H2O (R03314). Non-enzymatic.
4) (S)-1-Pyrroline-5-carboxylate => L-Proline. L-Proline + NADP+ <=> (S)-1-Pyrroline-5-carboxylate + NADPH + H+ (R01251, EC 1.5.1.2). Catalysed by pyrroline-5-carboxylate reductase: proC (CVCAS_1824).

[Reaction sequence 10]
1) Carbamoyl phosphate + L-Ornithine => L-Citrulline. Carbamoyl phosphate + L-Ornithine <=> Orthophosphate + L-Citrulline (R01398, EC 2.1.3.3). Catalysed by ornithine carbamoyltransferase: arcB1 (CVCAS_0766), arcB2 (CVCAS_2023).
2) L-Citrulline + L-Aspartate => N-(L-Arginino)succinate. ATP + L-Citrulline + L-Aspartate <=> AMP + Diphosphate + N-(L-Arginino)succinate (R01954, EC 6.3.4.5). Catalysed by argininosuccinate synthase: argG (CVCAS_0110).
3) N-(L-Arginino)succinate => L-Arginine + Fumarate. N-(L-Arginino)succinate <=> Fumarate + L-Arginine (R01086, EC 4.3.2.1). Catalysed by argininosuccinate lyase: argH (CVCAS_0111).

[Reaction sequence 11]
1) L-Serine => O-Acetyl-L-serine. L-Serine + Acetyl-CoA <=> O-Acetyl-L-serine + CoA (R00586, EC 2.3.1.30). Catalysed by serine O-acetyltransferase: cysE (CVCAS_1790).
2) O-Acetyl-L-serine + Hydrogen sulfide => L-Cysteine. O-Acetyl-L-serine + Hydrogen sulfide <=> L-Cysteine + Acetate (R00897, EC 2.5.1.47). Catalysed by cysteine synthase: cysM (CVCAS_0449), cysK (CVCAS_0746).

[Reaction sequence 12 (genes listed for only part of it)]
1) L-Aspartate => 4-Phospho-L-aspartate. Reaction R00480 (thrA), as in step 1 of reaction sequence 2.
2) 4-Phospho-L-aspartate => L-Aspartate 4-semialdehyde. Reaction R02291 (asd), as in step 2 of reaction sequence 2.
3) L-Aspartate 4-semialdehyde => (2S,4S)-4-Hydroxy-2,3,4,5-tetrahydrodipicolinate. L-Aspartate 4-semialdehyde + Pyruvate <=> (2S,4S)-4-Hydroxy-2,3,4,5-tetrahydrodipicolinate + H2O (R10147, EC 4.3.3.7). Catalysed by 4-hydroxy-tetrahydrodipicolinate synthase: dapA (CVCAS_1528).
4) (2S,4S)-4-Hydroxy-2,3,4,5-tetrahydrodipicolinate => 2,3,4,5-Tetrahydrodipicolinate. 2,3,4,5-Tetrahydrodipicolinate + NAD+ + H2O <=> (2S,4S)-4-Hydroxy-2,3,4,5-tetrahydrodipicolinate + NADH + H+ (R04198, EC 1.17.1.8). Catalysed by 4-hydroxy-tetrahydrodipicolinate reductase: dapB (CVCAS_1469). Alternatively: 2,3,4,5-Tetrahydrodipicolinate + NADP+ + H2O <=> (2S,4S)-4-Hydroxy-2,3,4,5-tetrahydrodipicolinate + NADPH + H+ (R04199, EC 1.17.1.8). Catalysed by 4-hydroxy-tetrahydrodipicolinate reductase: dapB.
5) 2,3,4,5-Tetrahydrodipicolinate => N-Acetyl-L-2-amino-6-oxopimelate. Reaction R04364. No gene is listed for this step.
6) N-Acetyl-L-2-amino-6-oxopimelate => N6-Acetyl-LL-2,6-diaminoheptanedioate. N6-Acetyl-LL-2,6-diaminoheptanedioate + 2-Oxoglutarate <=> N-Acetyl-L-2-amino-6-oxopimelate + L-Glutamate (R04467, EC 2.6.1.-). Catalysed by aminotransferase: araT (CVCAS_0051).
7) N6-Acetyl-LL-2,6-diaminoheptanedioate => LL-2,6-Diaminoheptanedioate. N6-Acetyl-LL-2,6-diaminoheptanedioate + H2O <=> Acetate + LL-2,6-Diaminoheptanedioate (R02733, EC 3.5.1.47). Catalysed by N-acetyldiaminopimelate deacetylase: yciA (CVCAS_0265).
8) LL-2,6-Diaminoheptanedioate => meso-2,6-Diaminoheptanedioate. Reaction R02735. No gene is listed for this step.
9) meso-2,6-Diaminoheptanedioate => L-Lysine. meso-2,6-Diaminoheptanedioate <=> L-Lysine + CO2 (R00451, EC 4.1.1.20). Catalysed by diaminopimelate decarboxylase: lysA (CVCAS_1250).

[Reaction sequence 13 (genes listed for only part of it)]
1) L-Aspartate => 4-Phospho-L-aspartate. Reaction R00480 (thrA), as in step 1 of reaction sequence 2.
2) 4-Phospho-L-aspartate => L-Aspartate 4-semialdehyde. Reaction R02291 (asd), as in step 2 of reaction sequence 2.
3) L-Aspartate 4-semialdehyde => (2S,4S)-4-Hydroxy-2,3,4,5-tetrahydrodipicolinate. Reaction R10147 (dapA), as in step 3 of reaction sequence 12.
4) (2S,4S)-4-Hydroxy-2,3,4,5-tetrahydrodipicolinate => 2,3,4,5-Tetrahydrodipicolinate. Reaction R04198 (dapB), as in step 4 of reaction sequence 12. Alternatively: Reaction R04199 (dapB), as in step 4 of reaction sequence 12.
5) 2,3,4,5-Tetrahydrodipicolinate => N-Succinyl-2-L-amino-6-oxoheptanedioate. Succinyl-CoA + 2,3,4,5-Tetrahydrodipicolinate + H2O <=> CoA + N-Succinyl-2-L-amino-6-oxoheptanedioate (R04365, EC 2.3.1.117). Catalysed by 2,3,4,5-tetrahydropyridine-2,6-dicarboxylate N-succinyltransferase: ychH (CVCAS_0264).
6) N-Succinyl-2-L-amino-6-oxoheptanedioate => N-Succinyl-LL-2,6-diaminoheptanedioate. N-Succinyl-LL-2,6-diaminoheptanedioate + 2-Oxoglutarate <=> N-Succinyl-2-L-amino-6-oxoheptanedioate + L-Glutamate (R04475, EC 2.6.1.17). Catalysed by acetylornithine/N-succinyldiaminopimelate aminotransferase: argD.
7) N-Succinyl-LL-2,6-diaminoheptanedioate => LL-2,6-Diaminoheptanedioate. Reaction R02734. No gene is listed for this step.
8) LL-2,6-Diaminoheptanedioate => meso-2,6-Diaminoheptanedioate. Reaction R02735. No gene is listed for this step.
9) meso-2,6-Diaminoheptanedioate => L-Lysine. Reaction R00451 (lysA), as in step 9 of reaction sequence 12.

[Reaction sequence 14 (genes listed for only part of it)]
1) Phosphoenolpyruvate + D-Erythrose 4-phosphate => 2-Dehydro-3-deoxy-D-arabino-heptonate 7-phosphate. Phosphoenolpyruvate + D-Erythrose 4-phosphate + H2O <=> 2-Dehydro-3-deoxy-D-arabino-heptonate 7-phosphate + Orthophosphate (R01826, EC 2.5.1.54). Catalysed by 3-deoxy-7-phosphoheptulonate synthase: aroF (CVCAS_0102), aroH (CVCAS_1219).
2) 2-Dehydro-3-deoxy-D-arabino-heptonate 7-phosphate => 3-Dehydroquinate. 2-Dehydro-3-deoxy-D-arabino-heptonate 7-phosphate <=> 3-Dehydroquinate + Orthophosphate (R03083, EC 4.2.3.4). Catalysed by 3-dehydroquinate synthase: aroB (CVCAS_1686).
3) 3-Dehydroquinate => 3-Dehydroshikimate. 3-Dehydroquinate <=> 3-Dehydroshikimate + H2O (R03084, EC 4.2.1.10). Catalysed by 3-dehydroquinate dehydratase I: aroD (CVCAS_1551).
4) 3-Dehydroshikimate => Shikimate. Reaction R02413. No gene is listed for this step.
5) Shikimate => Shikimate 3-phosphate. ATP + Shikimate <=> ADP + Shikimate 3-phosphate (R02412, EC 2.7.1.71). Catalysed by shikimate kinase: aroK (CVCAS_1672).
6) Shikimate 3-phosphate => 5-O-(1-Carboxyvinyl)-3-phosphoshikimate. Phosphoenolpyruvate + Shikimate 3-phosphate <=> Orthophosphate + 5-O-(1-Carboxyvinyl)-3-phosphoshikimate (R03460, EC 2.5.1.19). Catalysed by 3-phosphoshikimate 1-carboxyvinyltransferase: aroA (CVCAS_1673).
7) 5-O-(1-Carboxyvinyl)-3-phosphoshikimate => Chorismate. 5-O-(1-Carboxyvinyl)-3-phosphoshikimate <=> Chorismate + Orthophosphate (R01714, EC 4.2.3.5). Catalysed by chorismate synthase: aroC (CVCAS_1682).

[Reaction sequence 15 (genes listed for only part of it)]
1) D-Fructose 6-phosphate + D-Glyceraldehyde 3-phosphate <=> D-Erythrose 4-phosphate + D-Xylulose 5-phosphate (R01067, EC 2.2.1.1). Catalysed by transketolase: tkt (CVCAS_1533).
2) D-Erythrose 4-phosphate + D-Fructose 6-phosphate <=> Sedoheptulose 7-phosphate + D-Glyceraldehyde 3-phosphate. Reaction R08575. No gene is listed for this step.
3) Sedoheptulose 7-phosphate + D-Glyceraldehyde 3-phosphate <=> D-Ribose 5-phosphate + D-Xylulose 5-phosphate (R01641, EC 2.2.1.1). Catalysed by transketolase: tkt.
4) D-Xylulose 5-phosphate <=> D-Ribulose 5-phosphate. D-Ribulose 5-phosphate <=> D-Xylulose 5-phosphate (R01529, EC 5.1.3.1). Catalysed by ribulose-phosphate 3-epimerase: rpe (CVCAS_1924).
5) D-Ribulose 5-phosphate <=> D-Ribose 5-phosphate. D-Ribose 5-phosphate <=> D-Ribulose 5-phosphate (R01056, EC 5.3.1.6). Catalysed by ribose 5-phosphate isomerase A: rpiA (CVCAS_2318).

[Reaction sequence 16]
1) Chorismate <=> Prephenate (R01715, EC 5.4.99.5). Catalysed by chorismate mutase: ywiC (CVCAS_2225).
2) Prephenate => Phenylpyruvate. Prephenate <=> Phenylpyruvate + H2O + CO2 (R01373, EC 4.2.1.51). Catalysed by prephenate dehydratase: pheA (CVCAS_1671).
3) Phenylpyruvate => L-Phenylalanine. L-Phenylalanine + 2-Oxoglutarate <=> Phenylpyruvate + L-Glutamate (R00694, EC 2.6.1.9). Catalysed by histidinol-phosphate aminotransferase: hisC.

[Reaction sequence 17]
1) Chorismate => Prephenate. Reaction R01715 (ywiC), as in step 1 of reaction sequence 16.
2) Prephenate => 3-(4-Hydroxyphenyl)pyruvate. Prephenate + NAD+ <=> 3-(4-Hydroxyphenyl)pyruvate + CO2 + NADH + H+ (R01728, EC 1.3.1.12). Catalysed by prephenate dehydrogenase: tyrA (CVCAS_1674).
3) 3-(4-Hydroxyphenyl)pyruvate => L-Tyrosine. L-Tyrosine + 2-Oxoglutarate <=> 3-(4-Hydroxyphenyl)pyruvate + L-Glutamate (R00734, EC 2.6.1.9). Catalysed by histidinol-phosphate aminotransferase: hisC.

[Reaction sequence 18 (genes listed for only part of it)]
1) Pyruvate => (R)-2-Methylmalate. Reaction R07399. No gene is listed for this step.
2) (R)-2-Methylmalate => 2-Methylmaleate. (R)-2-Methylmalate <=> 2-Methylmaleate + H2O (R03896, EC 4.2.1.35). Catalysed by 3-isopropylmalate/(R)-2-methylmalate dehydratase large subunit: leuC (CVCAS_1186); 3-isopropylmalate/(R)-2-methylmalate dehydratase small subunit: leuD (CVCAS_1187).
3) 2-Methylmaleate => D-erythro-3-Methylmalate. 2-Methylmaleate + H2O <=> D-erythro-3-Methylmalate (R03898, EC 4.2.1.35). Catalysed by 3-isopropylmalate/(R)-2-methylmalate dehydratase large subunit: leuC; 3-isopropylmalate/(R)-2-methylmalate dehydratase small subunit: leuD.
4) D-erythro-3-Methylmalate => 2-Oxobutanoate. 2-Oxobutanoate + CO2 + NADH + H+ <=> D-erythro-3-Methylmalate + NAD+ (R00994, EC 1.1.1.85). Catalysed by 3-isopropylmalate dehydrogenase: leuB (CVCAS_1184).

[Reaction sequence 19 (genes listed for only part of it)]
1) L-Methionine => S-Adenosyl-L-methionine. Orthophosphate + Diphosphate + S-Adenosyl-L-methionine <=> ATP + L-Methionine + H2O (R00177, EC 2.5.1.6). Catalysed by S-adenosylmethionine synthetase: metK (CVCAS_1901).
2) S-Adenosyl-L-methionine => S-Adenosyl-L-homocysteine. Reaction R10404. No gene is listed for this step.
3) S-Adenosyl-L-homocysteine => S-Ribosyl-L-homocysteine. S-Adenosyl-L-homocysteine + H2O <=> S-Ribosyl-L-homocysteine + Adenine (R00194, EC 3.2.2.9). Catalysed by adenosylhomocysteine nucleosidase: pfs (CVCAS_1820).
4) S-Ribosyl-L-homocysteine => L-Homocysteine. S-Ribosyl-L-homocysteine <=> (S)-4,5-Dihydroxypentane-2,3-dione + L-Homocysteine (R01291, EC 4.4.1.21). Catalysed by S-ribosylhomocysteine lyase: luxS (CVCAS_0248).
5) L-Homocysteine => L-Cystathionine. Reaction R10305. No gene is listed for this step.
6) L-Cystathionine => L-Cysteine. Reaction R01001. No gene is listed for this step.

[Reaction sequence 20 (genes listed for only part of it)]
1) D-Ribulose 5-phosphate + Formaldehyde <=> D-arabino-Hex-3-ulose 6-phosphate. Reaction R05338. No gene is listed for this step.
2) D-arabino-Hex-3-ulose 6-phosphate <=> D-Fructose 6-phosphate. Reaction R05339. No gene is listed for this step.
3) D-Fructose 6-phosphate <=> D-Fructose 1,6-bisphosphate. ATP + D-Fructose 6-phosphate <=> ADP + D-Fructose 1,6-bisphosphate (R00756, EC 2.7.1.11). Catalysed by 6-phosphofructokinase 1: pfk (CVCAS_1301).
4) D-Fructose 1,6-bisphosphate <=> D-Glyceraldehyde 3-phosphate. D-Fructose 1,6-bisphosphate <=> Glycerone phosphate + D-Glyceraldehyde 3-phosphate (R01068, EC 4.1.2.13). Catalysed by fructose-bisphosphate aldolase, class II: fbaA (CVCAS_1908).

[Further reactions]
  N-Acetyl-L-citrulline => L-Citrulline. N-Acetyl-L-citrulline + H2O <=> Acetate + L-Citrulline (R09107, EC 3.5.1.16). Catalysed by acetylornithine deacetylase: argE.
  L-Threonine => 2-Oxobutanoate. L-Threonine <=> 2-Oxobutanoate + Ammonia (R00996, EC 4.3.1.19). Catalysed by threonine dehydratase: ilvA (CVCAS_1193).
  O-Phospho-L-homoserine => L-Threonine. O-Phospho-L-homoserine + H2O <=> L-Threonine + Orthophosphate (R01466, EC 4.2.3.1). Catalysed by threonine synthase: thrC (CVCAS_2087).
  L-Arogenate => L-Phenylalanine. L-Arogenate <=> L-Phenylalanine + H2O + CO2 (R00691, EC 4.2.1.51). Catalysed by prephenate dehydratase: pheA.
  D-Ribose 5-phosphate => 5-Phospho-alpha-D-ribose 1-diphosphate. ATP + D-Ribose 5-phosphate <=> AMP + 5-Phospho-alpha-D-ribose 1-diphosphate (R01049, EC 2.7.6.1). Catalysed by ribose-phosphate pyrophosphokinase: prsA1 (CVCAS_0778), prsB (CVCAS_1794).
  Pyruvate => Oxaloacetate. ATP + Pyruvate + HCO3- <=> ADP + Orthophosphate + Oxaloacetate (R00344, EC 6.4.1.1). Catalysed by pyruvate carboxylase: pycA (CVCAS_0566).
  3-Methyl-2-oxobutanoic acid => alpha-Isopropylmalate. alpha-Isopropylmalate + CoA <=> Acetyl-CoA + 3-Methyl-2-oxobutanoic acid + H2O (R01213, EC 2.3.3.13). Catalysed by 2-isopropylmalate synthase: leuA (CVCAS_1183).
  alpha-Isopropylmalate => (2R,3S)-3-Isopropylmalate. (2R,3S)-3-Isopropylmalate <=> alpha-Isopropylmalate (R10170, EC 4.2.1.33). Catalysed by 3-isopropylmalate/(R)-2-methylmalate dehydratase large subunit: leuC; 3-isopropylmalate/(R)-2-methylmalate dehydratase small subunit: leuD.
  (2R,3S)-3-Isopropylmalate => 4-Methyl-2-oxopentanoate. (2R,3S)-3-Isopropylmalate + NAD+ <=> 4-Methyl-2-oxopentanoate + CO2 + NADH + H+ (R10052, EC 1.1.1.85). Catalysed by 3-isopropylmalate dehydrogenase: leuB.
  L-Aspartate => L-Asparagine. ATP + L-Aspartate + L-Glutamine + H2O <=> AMP + Diphosphate + L-Asparagine + L-Glutamate (R00578, EC 6.3.5.4). Catalysed by asparagine synthase (glutamine-hydrolysing): asnB (CVCAS_0339), asnH (CVCAS_2271).
  L-Glutamate => L-Glutamine. ATP + L-Glutamate + Ammonia <=> ADP + Orthophosphate + L-Glutamine (R00253, EC 6.3.1.2). Catalysed by glutamine synthetase: glnA (CVCAS_2246).
  L-Glutamine => L-Glutamate. 2 L-Glutamate + NADP+ <=> L-Glutamine + 2-Oxoglutarate + NADPH + H+ (R00114, EC 1.4.1.13). Catalysed by glutamate synthase (NADPH) large chain: gltB (CVCAS_1252); glutamate synthase (NADPH) small chain: gltD (CVCAS_1251).
  Glycine <=> L-Serine. 5,10-Methylenetetrahydrofolate + Glycine + H2O <=> Tetrahydrofolate + L-Serine (R00945, EC 2.1.2.1). Catalysed by glycine hydroxymethyltransferase: glyA (CVCAS_0511).
  L-Serine => Pyruvate. L-Serine <=> Pyruvate + Ammonia (R00220, EC 4.3.1.17, 4.3.1.19). Catalysed by L-serine dehydratase: sdaB (CVCAS_0788), sdaA (CVCAS_0789); threonine dehydratase: ilvA.
  2-Oxoglutarate <=> L-Glutamate. L-Alanine + 2-Oxoglutarate <=> Pyruvate + L-Glutamate (R00258, EC 2.6.1.2). Catalysed by alanine-synthesizing transaminase: aspC (CVCAS_0138).
  (S)-1-Pyrroline-5-carboxylate => L-Proline. L-Proline + NAD+ <=> (S)-1-Pyrroline-5-carboxylate + NADH + H+ (R01248, EC 1.5.1.2). Catalysed by pyrroline-5-carboxylate reductase: proC.
  O-Phospho-L-serine => L-Cysteine. O-Phospho-L-serine + Hydrogen sulfide <=> L-Cysteine + Orthophosphate (R07274, EC 2.5.1.47). Catalysed by cysteine synthase: cysM, cysK.
  L-Histidinol => L-Histidine. L-Histidinol + 2 NAD+ + H2O <=> L-Histidine + 2 NADH + 2 H+ (R01158, EC 1.1.1.23). Catalysed by histidinol dehydrogenase: hisD.
  L-Leucine <=> 4-Methyl-2-oxopentanoate. L-Leucine + 2-Oxoglutarate <=> 4-Methyl-2-oxopentanoate + L-Glutamate (R01090, EC 2.6.1.42). Catalysed by branched-chain amino acid aminotransferase: bcaT.

The pathway described above: Biosynthesis of amino acids - Lactococcus lactis subsp. lactis CV56
KEGG pathway llt01230
Class: Pathway map

[Modules complete in this genome]
  Valine/isoleucine biosynthesis, pyruvate => valine / 2-oxobutanoate => isoleucine (M00019)
  Serine biosynthesis, glycerate-3P => serine (M00020)
  Cysteine biosynthesis, serine => cysteine (M00021)
  Tryptophan biosynthesis, chorismate => tryptophan (M00023)
  Histidine biosynthesis, PRPP => histidine (M00026)
  Ornithine biosynthesis, glutamate => ornithine (M00028)
  Citrate cycle, first carbon oxidation, oxaloacetate => 2-oxoglutarate (M00010)
  Glycolysis, core module involving three-carbon compounds (M00002)
  PRPP biosynthesis, ribose-5P => PRPP (M00005)
  Proline biosynthesis, glutamate => proline (M00015)
  Methionine biosynthesis, aspartate => homoserine => methionine (M00017)
  Threonine biosynthesis, aspartate => homoserine => threonine (M00018)
  Isoleucine biosynthesis, threonine => 2-oxobutanoate => isoleucine (M00570)
  Leucine biosynthesis, 2-oxoisovalerate => 2-oxoisocaproate (M00432)
  Arginine biosynthesis, ornithine => arginine (M00844)
